One subsystem of 908937.9 (emmamglass/PATHGENN), a genome-scale metabolic model of Prevotella dentalis DSM 3688: 9 reactions and 11 genes.
The model file names no subsystems; reactions are grouped by the subsystem or pathway that their identifiers have in BiGG, VMH, KEGG or MetaCyc, so a group may be only a fragment of its pathway.
Identifiers like pdt:Prede_1642 are KEGG genes, often of other species, which seem to stand in for this genome's matching genes.

1. 5-fluorouridine:phosphate alpha-D-ribosyltransferase, EC 2.4.2.3
   Ribose 1-phosphate + 5-FU -> 5-Fluorouridine + Phosphate  (cytosol)
   Genes: pdt:Prede_1642

2. ATP:5-fluorouridine 5'-phosphotransferase, EC 2.7.1.48
   ATP + 5-Fluorouridine <-> 5-Fluorouridine monophosphate + ADP + H+  (cytosol)
   Genes: pdt:Prede_1277 or pdt:Prede_0338

3. ATP:5-fluorodeoxyuridine 5'-phosphotransferase, EC 2.7.1.21
   Floxuridine + ATP <-> 5-Fluorodeoxyuridine monophosphate + ADP + H+  (cytosol)
   Genes: pdt:Prede_1623

4. 5'-deoxy-5-fluorocytidine aminohydrolase, EC 3.5.4.5
   5'-Deoxy-5-fluorocytidine + H2O + H+ <-> Doxifluridine + NH3  (cytosol)
   Genes: dau:Daud_2046 or pdt:Prede_0644

5. 6-Methylthiopurine 5'-Monophosphate Ribonucleotide:Diphosphate Phospho-D-Ribosyltransferase, EC 2.4.2.8
   6-Methylmercaptopurine + PRPP <-> 6-Methylthioinosine-5'-monophosphate + PPi + H+  (cytosol)
   Genes: pdt:Prede_0279

6. 6-Thioinosine 5'-Monophosphate:Diphosphate Phospho-D-Ribosyltransferase, EC 2.4.2.8
   Mercaptopurine + PRPP <-> 6-Thioinosine 5'-monophosphate + PPi + H+  (cytosol)
   Genes: pdt:Prede_0279

7. 6-thioinosine 5'-monophosphate:NAD+ oxidoreductase, EC 1.1.1.205
   6-Thioinosine 5'-monophosphate + H2O + NAD <-> 6-Thioxanthine 5'-monophosphate + NADH + H+  (cytosol)
   Genes: pdt:Prede_1076 or mja:MJ_1616

8. 6-Thioxanthine 5'-Monophosphate:L-Glutamine Amido-Ligase (Amp-Forming), EC 6.3.5.2
   H2O + ATP + L-Glutamine + 6-Thioxanthine 5'-monophosphate <-> 6-Thioguanosine monophosphate + PPi + AMP + L-Glutamate + 3 H+  (cytosol)
   Genes: pdt:Prede_2340 or chv:CHELV3228_0390

9. 6-Thioguanosine Monophosphate:Diphosphate Phospho-D-Ribosyltransferase, EC 2.4.2.8
   Thioguanine + PRPP <-> 6-Thioguanosine monophosphate + PPi + H+  (cytosol)
   Genes: pdt:Prede_0279

Subsystem: Drug metabolism - other enzymes